Citrate cycle (TCA cycle) in Gardnerella vaginalis
Subsystem of 2702.181 (emmamglass/bacterialvaginosis_interactions), a genome-scale metabolic model of Gardnerella vaginalis. It holds 4 reactions and 4 genes.
The model file names no subsystems; reactions are grouped by the subsystem or pathway that their identifiers have in BiGG, VMH, KEGG or MetaCyc, so a group may be only a fragment of its pathway.
Gene identifiers with a prefix, such as gva:HMPREF0424_0867, appear to be sequence matches in KEGG and can belong to other species.

1. Complex_II (rxn30643_c), EC 1.3.5.1
   Succinate + Q <-> QH2 + Fumarate  (cytosol)
   Genes: gva:HMPREF0424_0867 or gva:HMPREF0424_0636

2. Fumarate Hydratase (rxn33856_c), EC 4.2.1.2
   L-Malate <-> H2O + Fumarate  (cytosol)
   Genes: ccv:CCV52592_0433

3. Malate Dehydrogenase (Nad) (rxn34245_c), EC 1.1.1.299, 1.1.1.37
   L-Malate + NAD <-> NADH + Oxaloacetate + H+  (cytosol)
   Genes: gva:HMPREF0424_0584

4. Acetyl-Coa:Oxaloacetate C-Acetyltransferase [(Pro-S)-Carboxymethyl-Forming, Adp-Phosphorylating] (rxn00257_c), EC 2.3.3.8
   Citrate + ATP + CoA <-> ADP + Phosphate + Acetyl-CoA + Oxaloacetate  (cytosol)

Genes: gva:HMPREF0424_0867, gva:HMPREF0424_0636, gva:HMPREF0424_0584, ccv:CCV52592_0433